De Novo Triacylglycerol Biosynthesis TG(10:0/a-15:0/i-21:0) (SMP0108800, PW109843)

Organism: Bos taurus
Category: Metabolic
Propagated by homology from PW032876

Summary
A triglyceride (TG, triacylglycerol, TAG, or triacylglyceride) is an ester derived from glycerol and three fatty acids. Triglycerides are the main constituents of body fat in humans and other animals, as well as vegetable fat. They are also present in the blood to enable the bidirectional transference of adipose fat and blood glucose from the liver, and are a major component of human skin oils (Wikipedia). De novo biosynthesis of triglycerides is also known as the phosphatidic acid pathway, and it is mainly associated with the liver and adipose tissue. All membrane-localized enzymes are coloured dark green in the image. First, dihydroxyacetone phosphate (or glycerone phosphate) from glycolysis is used by the cytosolic enzyme glycerol-3-phosphate dehydrogenase [NAD(+)] to synthesize sn-glycerol 3-phosphate. Second, the mitochondrial outer membrane enzyme glycerol-3-phosphate acyltransferase esterifies an acyl-group to the sn-1 position of sn-glycerol 3-phosphate to form 1-acyl-sn-glycerol 3-phosphate (lysophosphatidic acid or LPA). The next three steps are localized to the endoplasmic reticulum membrane. The enzyme 1-acyl-sn-glycerol-3-phosphate acyltransferase converts LPA into phosphatidic acid (1,2-diacyl-sn-glycerol 3-phosphate) by esterifying an acyl-group to the sn-2 position of the glycerol backbone. Next, magnesium-dependent phosphatidate phosphatase catalyzes the conversion of phosphatidic acid into diacylglycerol. Last, the enzyme diacylglycerol O-acyltransferase synthesizes triacylglycerol from diacylglycerol and a fatty acyl-CoA.

Proteins
Glycerol-3-phosphate dehydrogenase [NAD(+)], cytoplasmic (GPD1, Q5EA88); Dihydroxyacetone phosphate acyltransferase (GNPAT, A4IF87); Lipin 1 (LPIN1, E1BPE8); Diacylglycerol O-acyltransferase 1 (DGAT1, Q8MK44); 1-acyl-sn-glycerol-3-phosphate acyltransferase alpha (AGPAT1, Q95JH2)

Metabolites
Anteisopentadecanoyl-CoA; Coenzyme A; DG(10:0/a-15:0/0:0); Decanoyl-CoA; Dihydroxyacetone phosphate; Glycerol 3-phosphate; Hydrogen Ion; Isoheneicosanoyl-CoA; LPA(10:0/0:0); NAD; NADH; PA(10:0/a-15:0); Phosphate; TG(10:0/a-15:0/i-21:0); Water

Reactions
1. NADH + Dihydroxyacetone phosphate + Hydrogen Ion => NAD + Glycerol 3-phosphate; catalyst: Glycerol-3-phosphate dehydrogenase [NAD(+)], cytoplasmic (GPD1)
2. Decanoyl-CoA + Glycerol 3-phosphate => Coenzyme A + LPA(10:0/0:0); catalyst: Dihydroxyacetone phosphate acyltransferase (GNPAT)
3. Transport: LPA(10:0/0:0) [Mitochondrial Outer Membrane] => LPA(10:0/0:0) [Endoplasmic Reticulum Membrane]
4. Anteisopentadecanoyl-CoA + LPA(10:0/0:0) => Coenzyme A + PA(10:0/a-15:0); catalyst: 1-acyl-sn-glycerol-3-phosphate acyltransferase alpha (AGPAT1)
5. Water + PA(10:0/a-15:0) => DG(10:0/a-15:0/0:0) + Phosphate; catalyst: Lipin 1 (LPIN1)
6. DG(10:0/a-15:0/0:0) + Isoheneicosanoyl-CoA => Coenzyme A + TG(10:0/a-15:0/i-21:0); catalyst: Diacylglycerol O-acyltransferase 1 (DGAT1)

Linked pathways
Glycolysis via Dihydroxyacetone phosphate

References
PMID 8944226